Squalene and cholesterol synthesis in Listeria monocytogenes
Subsystem of Listeria_monocytogenes_4a_L99 (opencobra/cobratoolbox), a genome-scale metabolic model of Listeria monocytogenes. It holds 5 reactions and 5 genes.

1. Hydroxymethylglutaryl CoA synthase (HMGCOAS), EC 2.3.3.10
   H+ + CoA + Hydroxymethylglutaryl-CoA <=> H2O + Acetyl-CoA + Acetoacetyl-CoA  (cytosol)
   Genes: 565047.3.peg.1494

2. mevalonate kinase (atp) cytosol (MEVK1c)
   ATP + (R)-mevalonate => H+ + ADP + (R)-5-phosphonatomevalonate(3-)  (cytosol)
   Genes: 565047.3.peg.11

3. phosphomevalonate kinase, cytosol (PMEVKc)
   ATP + (R)-5-phosphonatomevalonate(3-) => ADP + (R)-5-Diphosphomevalonate  (cytosol)
   Genes: 565047.3.peg.13

4. diphosphomevalonate decarboxylase, cytosol (DPMVDc)
   ATP + (R)-5-Diphosphomevalonate => CO2 + phosphate + ADP + Isopentenyl diphosphate  (cytosol)
   Genes: 565047.3.peg.12

5. isopentenyl-diphosphate D-isomerase (IPDDI), EC 5.3.3.2
   Isopentenyl diphosphate <=> Dimethylallyl diphosphate  (cytosol)
   Genes: 565047.3.peg.1460